1624.699 (emmamglass/ProbioticsAndWomensHealth): Nicotinate and nicotinamide metabolism
Organism: Ligilactobacillus salivarius
11 reactions and 14 genes.
The model file names no subsystems; reactions are grouped by the subsystem or pathway that their identifiers have in BiGG, VMH, KEGG or MetaCyc, so a group may be only a fragment of its pathway.
Gene identifiers with a prefix, such as smf:Smon_0517, appear to be sequence matches in KEGG and can belong to other species.

1. Atp:Nicotinamide-Nucleotide Adenylyltransferase, Nucleus (rxn35310_c), EC 2.7.7.1, 2.7.7.18
   Nicotinate ribonucleotide + ATP -> Deamido-NAD + PPi  (cytosol)
   Genes: smf:Smon_0517 or bagr:BA6348_21110 or lsl:LSL_0502 or mul:MUL_3692 or smoo:SMONO_v1c05330

2. Nad(+) Synthetase (rxn32216_c), EC 6.3.1.5, 6.3.5.1
   ATP + NH3 + Deamido-NAD -> NAD + PPi + AMP + 2 H+  (cytosol)
   Genes: lsl:LSL_1260

3. Rxnbwi-19.X (rxn38696_c), EC 2.7.1.23
   ATP + NAD <-> NADP + ADP + H+  (cytosol)
   Genes: lsj:LSJ_1293c

4. Nicotinate Phosphoribosyltransferase (rxn31946_c), EC 2.4.2.11
   PPi + Nicotinate ribonucleotide <-> Niacin + PRPP  (cytosol)
   Genes: lsl:LSL_1261 or aaxa:NCTC10138_01451

5. Nicotinamidase (rxn38280_c), EC 3.5.1.19, 3.5.1.4
   Nicotinamide + H2O <-> NH3 + Niacin  (cytosol)
   Genes: tep:TepRe1_1603

6. Quinolinate Synthase (rxn20661_c), EC 2.5.1.72
   Iminoaspartate + Glycerone-phosphate -> Quinolinate + 2 H2O + Phosphate + H+  (cytosol)
   Genes: saga:M5M_19155

7. Nicotinate D-ribonucleotide phosphohydrolase (rxn02400_c), EC 3.1.3.5
   H2O + Nicotinate ribonucleotide -> Nicotinate D-ribonucleoside + Phosphate  (cytosol)
   Genes: bana:BARAN1_0251

8. Atp:Nicotinamide-Nucleotide Adenylyltransferase, Nucleus (rxn35311_c), EC 2.7.7.1, 2.7.7.18
   Nicotinamide ribonucleotide + ATP <-> NAD + PPi  (cytosol)
   Genes: smf:Smon_0517 or bagr:BA6348_21110 or lsl:LSL_0502 or mul:MUL_3692 or smoo:SMONO_v1c05330

9. ATP:N-ribosylnicotinamide 5'-phosphotransferase (rxn01671_c), EC 2.7.1.22
   N-Ribosylnicotinamide + ATP <-> ADP + H+ + Nicotinamide ribonucleotide  (cytosol)
   Genes: smf:Smon_0517 or bagr:BA6348_21110

10. Nicotinamide ribonucleotide phosphohydrolase (rxn30860_c), EC 3.1.3.5
   H2O + Nicotinamide ribonucleotide <-> Phosphate + N-Ribosylnicotinamide  (cytosol)
   Genes: bana:BARAN1_0251

11. N-ribosylnicotinamide ribohydrolase (rxn15165_c), EC 3.2.2.-, 3.2.2.1
   H2O + N-Ribosylnicotinamide -> beta-D-Ribofuranose + H+ + Nicotinamide  (cytosol)
   Genes: lsl:LSL_1528 or lsi:HN6_00677

Genes: smf:Smon_0517, bagr:BA6348_21110, lsl:LSL_0502, mul:MUL_3692, smoo:SMONO_v1c05330, lsj:LSJ_1293c, lsl:LSL_1261, aaxa:NCTC10138_01451, saga:M5M_19155, tep:TepRe1_1603, lsl:LSL_1528, lsi:HN6_00677, lsl:LSL_1260, bana:BARAN1_0251